Nucleotide sugar metabolism in Staphylococcus intermedius
Subsystem of Staphylococcus_intermedius_ATCC_27335 (opencobra/cobratoolbox), a genome-scale metabolic model of Staphylococcus intermedius. It holds 3 reactions and 3 genes.

- H+ + D-Glucose 1-phosphate + dTTP => Diphosphate + dTDP-glucose(2-) in the cytosol. glucose-1-phosphate thymidylyltransferase (EC 2.7.7.24), encoded by g.31991.CDS.358.
- dTDP-glucose(2-) => H2O + dTDP-4-dehydro-6-deoxy-alpha-D-glucose(2-) in the cytosol. dTDPglucose 4,6-dehydratase (EC 4.2.1.46), encoded by g.31991.CDS.471.
- dTDP-4-dehydro-6-deoxy-alpha-D-glucose(2-) => dTDP-4-dehydro-6-deoxy-L-mannose(2-) in the cytosol. dTDP-4-dehydrorhamnose 3,5-epimerase (EC 5.1.3.13), encoded by g.31991.CDS.381.